Klebsiella pneumoniae MGH 78578 SEED model (ModelSEED/ProjectNotebooks): genome-scale metabolic model of Klebsiella pneumoniae subsp. pneumoniae MGH 78578
File Klebsiella pneumoniae MGH 78578.xml in the GitHub repository ModelSEED/ProjectNotebooks.

The model has 1622 reactions, 1465 metabolites and 1268 genes. Metabolites by compartment: cytosol 1150, extracellular 315.

Subsystems (reactions, genes):
- Reactions with no subsystem: 767, 633
- Exchange and demand reactions: 158, 0
- pyrimidine conversions: 37, 21
- Purine conversions: 35, 22
- Fatty Acid Biosynthesis FASII: 34, 18
- Coenzyme B12 biosynthesis: 26, 18
- Methionine Biosynthesis: 19, 17
- Folate Biosynthesis: 18, 15
- TCA Cycle: 15, 19
- Branched-Chain Amino Acid Biosynthesis: 14, 18
- KDO2-Lipid A biosynthesis: 14, 15
- Heme and Siroheme Biosynthesis: 13, 13
- De Novo Purine Biosynthesis: 12, 12
- NAD and NADP cofactor biosynthesis global: 12, 13
- Mevalonate Branch of Isoprenoid Biosynthesis: 10, 8
- Glutamine, Glutamate, Aspartate and Asparagine Biosynthesis: 10, 14
- Formaldehyde assimilation: Ribulose monophosphate pathway: 10, 14
- Coenzyme A Biosynthesis: 10, 10
- Histidine Biosynthesis: 9, 7
- Tryptophan synthesis: 9, 6
- Arginine Biosynthesis: 8, 10
- Pyridoxin (Vitamin B6) Biosynthesis: 8, 8
- Inositol catabolism: 8, 12
- Riboflavin, FMN and FAD metabolism: 8, 6
- Glycerol and Glycerol-3-phosphate Uptake and Utilization: 8, 12
- Thiamin biosynthesis: 8, 8
- Arginine and Ornithine Degradation: 7, 13
- Common Pathway For Synthesis of Aromatic Compounds (DAHP synthase to chorismate): 7, 16
- Pyruvate metabolism I: anaplerotic reactions, PEP: 7, 17
- Cobalamin synthesis: 7, 10
- Lysine Biosynthesis DAP Pathway: 7, 7
- Inorganic Sulfur Assimilation: 6, 8
- Glycolate, glyoxylate interconversions: 6, 3
- Central meta-cleavage pathway of aromatic compound degradation: 6, 3
- Aromatic amino acid degradation: 6, 6
- Polyamine Metabolism: 6, 6
- n-Phenylalkanoic acid degradation: 6, 6
- Ubiquinone Biosynthesis: 6, 9
- Deoxyribose and Deoxynucleoside Catabolism: 6, 9
- D-Galacturonate Utilization: 6, 6
- Pentose phosphate pathway: 5, 14
- Sialic Acid Metabolism: 5, 4
- Isoleucine degradation: 5, 11
- Pyruvate metabolism II: acetyl-CoA, acetogenesis from pyruvate: 5, 7
- Glycolysis and Gluconeogenesis: 5, 9
- Proline Synthesis: 5, 5
- Catechol branch of beta-ketoadipate pathway: 5, 6
- Phenylalanine and Tyrosine Branches from Chorismate: 5, 4
- Menaquinone and Phylloquinone Biosynthesis: 5, 5
- MLST: 5, 12
- Fermentations: Mixed acid: 4, 9
- Threonine degradation: 4, 4
- Ribitol, Xylitol, Arabitol, Mannitol and Sorbitol utilization: 4, 7
- Protocatechuate branch of beta-ketoadipate pathway: 4, 6
- D-galactarate, D-glucarate and D-glycerate catabolism: 4, 6
- Butanol Biosynthesis: 4, 8
- dTDP-rhamnose synthesis: 4, 10
- Lactose and Galactose Uptake and Utilization: 4, 7
- Pterin biosynthesis: 4, 1
- Methylglyoxal Metabolism: 4, 5
- LOS core oligosaccharide biosynthesis: 4, 3
- Sucrose Metabolism: 4, 4
- Biotin biosynthesis: 4, 5
- Histidine Degradation: 4, 4
- L-ascorbate utilization (and related gene clusters): 4, 5
- Threonine and Homoserine Biosynthesis: 4, 6
- L-fucose utilization: 4, 4
- Propanediol utilization: 4, 8
- D-galactonate catabolism: 3, 5
- Sucrose utilization: 3, 4
- Maltose and Maltodextrin Utilization: 3, 5
- Methylcitrate cycle: 3, 2
- Siderophore enterobactin biosynthesis and ferric enterbactin transport: 3, 4
- D-gluconate and ketogluconates metabolism: 3, 5
- D-Tagatose and Galactitol Utilization: 3, 6
- Isoprenoid Biosynthesis: 3, 2
- Serine Biosynthesis: 3, 4
- Beta-Glucoside Metabolism: 3, 9
- Alanine biosynthesis: 3, 4
- Glycine cleavage system: 3, 4
- L-rhamnose utilization: 3, 3
- Proline, 4-hydroxyproline uptake and utilization: 3, 1
- Glyoxylate bypass: 3, 8
- Choline and Betaine Uptake and Betaine Biosynthesis: 3, 2
- Pyruvate Alanine Serine Interconversions: 3, 3
- Glycerolipid and Glycerophospholipid Metabolism in Bacteria: 3, 13
- Acetyl-CoA fermentation to Butyrate: 2, 3
- CMP-N-acetylneuraminate Biosynthesis: 2, 2
- Acetoin, butanediol metabolism: 2, 1
- Dihydroxyacetone kinases: 2, 4
- Valine degradation: 2, 3
- Leucine Degradation and HMG-CoA Metabolism: 2, 2
- L-Arabinose utilization: 2, 2
- Biphenyl Degradation: 2, 2
- Benzoate degradation: 2, 1
- Pyrimidine utilization: 2, 1
- Protection from Reactive Oxygen Species: 2, 4
- Trehalose Biosynthesis: 2, 2
- Threonine anaerobic catabolism gene cluster: 2, 6
- Hexitol degradation: 2, 4
- Calvin-Benson cycle: 2, 4
- Respiratory dehydrogenases 1: 2, 3
- D-ribose utilization: 2, 7
- Carotenoids: 2, 2
- Fermentations: Lactate: 2, 2
- One-carbon metabolism by tetrahydropterines: 2, 2
- Glutathione synthesis: 2, 2
- Trehalose Uptake and Utilization: 2, 2
- Serine-glyoxylate cycle: 2, 2
- Methionine Salvage: 2, 2
- Methicillin resistance in Staphylococci: 1, 1
- Xylose utilization: 1, 2
- Mannitol Utilization: 1, 1
- Glycerol fermenation to 1,3-propanediol: 1, 6
- Lysine degradation: 1, 2
- Fructose utilization: 1, 1
- Protein Acetylation and Deacetylation in Bacteria: 1, 1
- Di-Inositol-Phosphate biosynthesis: 1, 3
- D-Sorbitol(D-Glucitol) and L-Sorbose Utilization: 1, 1
- Chitin and N-acetylglucosamine utilization: 1, 1
- Pyruvate:ferredoxin oxidoreductase: 1, 1
- Lipid A-Ara4N pathway ( Polymyxin resistance ): 1, 2
- Murein hydrolase regulation and cell death: 1, 1
- Glu-tRNA(Gln) transamidation: 1, 1
- Chorismate Synthesis: 1, 2
- tRNA modification Archaea Henri: 1, 1
- Quinate degradation: 1, 1
- Teichoic and lipoteichoic acids biosynthesis: 1, 1
- Mannose Metabolism: 1, 1
- N-linked Glycosylation in Bacteria: 1, 1
- Entner-Doudoroff Pathway: 1, 1
- Fructooligosaccharides(FOS) and Raffinose Utilization: 1, 2
- Phenylalanine synthesis: 1, 1
- Formate dehydrogenase: 1, 10
- Ethanolamine utilization: 1, 4
- tRNA processing: 1, 6
- Succinate dehydrogenase: 1, 8
- Urea decomposition: 1, 3
- Glyoxylate Synthesis: 1, 1

Biomass reaction Biomass: 40 H2O + 40 ATP + 3.5966e-06 NAD + 3.21316e-06 NADP + 3.11643e-06 CoA + 1.35281e-05 PPi + 3.04081e-06 FAD + 9.67867e-06 Pyridoxal phosphate + 5.9673e-06 S-Adenosyl-L-methionine + 6.88137e-06 AMP + 4.329e-05 Mn2+ + 5.39898e-06 GDP + 3.663e-05 Zn2+ + 4.57875e-06 GTP + 7.39426e-06 CMP + 2.48016e-05 Sulfate + 4.96032e-06 CTP + 5.62873e-06 TPP + 3.77929e-05 Cu2+ + 5.95238e-05 Ca2+ + 5.37461e-06 Tetrahydrofolate + 5.93754e-06 CDP + 6.80272e-05 Cl- + 6.57722e-06 GMP + 4.03551e-05 Co2+ + 1.50789e-06 Calomide + 5.0551e-06 10-Formyltetrahydrofolate + 6.10501e-05 K+ + 6.33232e-06 Riboflavin + 9.92063e-05 Mg + 1.60875e-05 Spermidine + 5.20996e-06 5-Methyltetrahydrofolate + 6.76407e-05 Bactoprenyl diphosphate + 4.2517e-05 Fe2+ + 4.2517e-05 fe3 + 0.025 DNA + 0.05 mRNA + 0.5 Protein + 6.66933e-06 ACP + 3.39167e-06 2-Demethylmenaquinone 8 + 1.49844e-05 core oligosaccharide lipid A + 3.32535e-06 Menaquinone 8 + 1.11557e-05 phosphatidylethanolamine dioctadecanoyl + 1.0725e-05 Phosphatidylglycerol dioctadecanoyl + 3.27955e-06 Ubiquinone-8 + 3.15338e-05 Peptidoglycan polymer (n subunits) + 1.15902e-05 Diisoheptadecanoylphosphatidylethanolamine + 1.15902e-05 Dianteisoheptadecanoylphosphatidylethanolamine + 1.11259e-05 Diisoheptadecanoylphosphatidylglycerol + 1.11259e-05 Dianteisoheptadecanoylphosphatidylglycerol + 5.69995e-06 Stearoylcardiolipin (B. subtilis) + 5.92698e-06 Isoheptadecanoylcardiolipin (B. subtilis) + 5.92698e-06 Anteisoheptadecanoylcardiolipin (B. subtilis) => 40 ADP + 40 Phosphate + 40 H+ + 1.50789e-06 Dimethylbenzimidazole + 1.50789e-06 Cobinamide + Biomass + 6.66933e-06 apo-ACP + 3.15338e-05 Peptidoglycan polymer (n-1 subunits)